The Consensus Genome-Scale Metabolic Model of Yeast (hongzhonglu/digital_cell_course): Butanoate metabolism
Organism: Saccharomyces cerevisiae S288C
5 reactions and 5 genes.

1. acetaldehyde condensation (r_0095), EC 4.1.1.-, 4.1.1.1, 4.1.1.43, 4.1.1.74
   2 acetaldehyde → (R)-acetoin  (cytoplasm)
   Genes: PDC6 [YGR087C] or PDC1 [YLR044C] or PDC5 [YLR134W]
   Evidence: PMID 12902239

2. (R)-Acetoin:NAD+ oxidoreductase (r_4153), EC 1.1.1.303
   H+ + NADH + diacetyl → (R)-acetoin + NAD  (cytoplasm)
   Genes: BDH2 [YAL061W]
   Note: added after new annotation (PR #142) | rxnDirection curated (PR #227)

3. Probable diacetyl reductase [(R)-acetoin forming] 2 (EC 1.1.1.303) (r_4154)
   NAD [nucleus] + (R)-acetoin [nucleus] ⇌ H+ [cytoplasm] + diacetyl [nucleus] + NADH [nucleus]
   Genes: BDH2 [YAL061W]
   Note: added after new annotation (PR #142)

4. Acetoacetate:CoA ligase (AMP-forming) (r_4396), EC 6.2.1.16
   ATP + CoA + acetoacetate → acetoacetyl-CoA + AMP + diphosphate  (cytoplasm)
   Note: added after the Biolog update (PR #149); rhea:16117;acetoacetate_C Source

5. meso-2,3-butanediol dehydrogenase (r_4763), EC 1.1.1.-
   NAD + meso-2,3-butanediol ⇌ H+ + NADH + acetoin  (cytoplasm)
   Genes: BDH2 [YAL061W] or BDH1 [YAL060W]
   Note: New rxns from databases curation (PR #304)